One subsystem of 1496.6008.PATRIC.KEGGprot.bhi (csbl/cdifficile_diet_interactions), a genome-scale metabolic model of an organism or community that the file does not name: 9 reactions and 26 genes.
The model file names no subsystems; reactions are grouped by the subsystem or pathway that their identifiers have in BiGG, VMH, KEGG or MetaCyc, so a group may be only a fragment of its pathway.
Identifiers like cno:NT01CX_1846 are KEGG genes, often of other species, which seem to stand in for this genome's matching genes.

1. Glyoxalase Ii, EC 3.1.2.6
   (R)-S-Lactoylglutathione + H2O ⇌ GSH + D-Lactate + H+  (cytosol)
   Genes: cno:NT01CX_1846 or cck:Ccar_10345 or ckl:CKL_3322 or cdf:CD630_27420 or asul:DFR86_10350 or hals:D7D81_11320 or haxi:HAALTHF_35130n or paej:H70737_11670 or aaq:AOC05_04190 or mett:CIT01_07950 or roc:HF520_14930

2. (R)-S-Lactoylglutathione methylglyoxal-lyase (isomerizing), EC 4.4.1.5
   (R)-S-Lactoylglutathione ⇌ 2-Oxopropanal + GSH  (cytosol)
   Genes: blon:BLIJ_0295 or pdc:CDIF630_03933 or pdu:PDUR_27595 or efc:EFAU004_01644 or cdf:CD630_11340

3. D-Lactate Dehydrogenase, EC 1.1.1.28
   NAD + D-Lactate ⇌ NADH + Pyruvate + H+  (cytosol)
   Genes: cdf:CD630_03940

4. Pyruvate Formate Lyase, EC 2.3.1.54
   Pyruvate + CoA ⇌ Formate + Acetyl-CoA  (cytosol)
   Genes: cdf:CD630_07590 or cazo:G3A45_10220 or ctae:BGI42_07810 or pca:Pcar_1397

5. ATP:pyruvate, water phosphotransferase, EC 2.7.9.2
   H2O + ATP + Pyruvate → Phosphate + AMP + Phosphoenolpyruvate + 3 H+  (cytosol)
   Genes: bsu:BSU35190

6. NTP:pyruvate O2-phosphotransferase, EC 2.7.1.40
   NTP + Pyruvate ⇌ NDP + Phosphoenolpyruvate + H+  (cytosol)
   Genes: cdf:CD630_33940

7. Ppdk, EC 2.7.9.1
   ATP + Phosphate + Pyruvate → PPi + AMP + Phosphoenolpyruvate + 2 H+  (cytosol)
   Genes: cdc:CD196_2254

8. 'malic' enzyme, EC 1.1.1.38, 1.1.1.39
   NAD + L-Malate ⇌ NADH + CO2 + Pyruvate  (cytosol)
   Genes: pdc:CDIF630_01141

9. Lactate Racemase, EC 5.1.2.1
   L-Lactate ⇌ D-Lactate  (cytosol)
   Genes: cdf:CD630_11700

Subsystem: Pyruvate metabolism